One subsystem of CAG-269_sp904384245 (ParkinsonLab/Chicken_microbiome), a genome-scale metabolic model of an organism or community that the file does not name: 4 reactions and 1 gene.

1. D-glucose-6-phosphate aldose-ketose-isomerase, EC 5.3.1.9
   D-glucose-6-phosphate <-> D-fructose-6-phosphate  (cytosol)
   Genes: k141_79_3623_2382
   KEGG R00771; MetaNetX MNXR106678

2. beta-D-Glucose 6-phosphate ketol-isomerase, EC 5.3.1.9
   beta-D-Glucose 6-phosphate <-> D-fructose-6-phosphate  (cytosol)
   Genes: k141_79_3623_2382

3. alpha-D-Glucose 6-phosphate ketol-isomerase, EC 5.3.1.9
   D-glucose-6-phosphate <-> beta-D-Glucose 6-phosphate  (cytosol)
   Genes: k141_79_3623_2382

4. alpha-D-Glucose 6-phosphate ketol-isomerase, EC 5.3.1.9
   6-O-phosphonato-alpha-D-glucopyranose <-> 6-O-phosphonato-beta-D-fructofuranose  (cytosol)
   Genes: k141_79_3623_2382

Subsystem: formaldehyde oxidation I